Phosphatidylcholine Biosynthesis PC(18:3(6Z,9Z,12Z)/22:4(7Z,10Z,13Z,16Z)) (SMP0086982, PW088001)

Organism: Rattus norvegicus
Category: Metabolite Pathway / Metabolic
Propagated by homology from PW015370

Description
Phosphatidylcholines (PC) are a class of phospholipids that incorporate a phosphocholine headgroup into a diacylglycerol backbone. They are the most abundant phospholipid in eukaryotic cell membranes and has both structural and signalling roles. In eukaryotes, there exist two phosphatidylcholine biosynthesis pathways: the Kennedy pathway and the methylation pathway. The Kennedy pathway begins with the direct phosphorylation of free choline into phosphocholine followed by conversion into CDP-choline and subsequently phosphatidylcholine. It is the major synthesis route in animals. The methylation pathway involves the 3 successive methylations of phosphatidylethanolamine to form phosphatidylcholine. The first reaction of the Kennedy pathway involves the cytosol-localized enzyme choline/ethanolamine kinase catalyzing the conversion of choline into phosphocholine. Second, choline-phosphate cytidylyltransferase, localized to the endoplasmic reticulum membrane, catalyzes the conversion of phosphocholine to CDP-choline. Last, choline/ethanolaminephosphotransferase catalyzes phosphatidylcholine biosynthesis from CDP-choline. It requires either magnesium or manganese ions as cofactors. A parallel Kennedy pathway forms phosphatidylethanolamine from ethanolamine - the only difference being a different enzyme, ethanolamine-phosphate cytidylyltransferase, catalyzing the second step. Phosphatidylethanolamine is also synthesized from phosphatidylserine in the mitochondrial membrane by phosphatidylserine decarboxylase. Phosphatidylethanolamine funnels into the methylation pathway in which phosphatidylethanolamine N-methyltransferase (PEMT) then catalyzes three sequential N-methylation steps to convert phosphatidylethanolamine to phosphatidylcholine. PEMT uses S-adenosyl-L-methionine as a methyl donor.

Steps
1. PS(18:3(6Z,9Z,12Z)/22:4(7Z,10Z,13Z,16Z)) => PE(18:3(6Z,9Z,12Z)/22:4(7Z,10Z,13Z,16Z)) + Carbon dioxide; catalyst: Phosphatidylserine decarboxylase proenzyme, mitochondrial (Pisd)
2. Transport: PE(18:3(6Z,9Z,12Z)/22:4(7Z,10Z,13Z,16Z)) [Endoplasmic Reticulum Membrane] => PE(18:3(6Z,9Z,12Z)/22:4(7Z,10Z,13Z,16Z)) [Mitochondrial membrane]
3. Transport: PE(18:3(6Z,9Z,12Z)/22:4(7Z,10Z,13Z,16Z)) [Mitochondrial Inner Membrane] => PE(18:3(6Z,9Z,12Z)/22:4(7Z,10Z,13Z,16Z)) [Mitochondrial membrane]
4. PE(18:3(6Z,9Z,12Z)/22:4(7Z,10Z,13Z,16Z)) + S-Adenosylmethionine => S-Adenosylhomocysteine + PE-NMe(18:3(6Z,9Z,12Z)/22:4(7Z,10Z,13Z,16Z)); catalyst: Phosphatidylethanolamine N-methyltransferase (Pemt)
5. PE-NMe(18:3(6Z,9Z,12Z)/22:4(7Z,10Z,13Z,16Z)) + S-Adenosylmethionine => S-Adenosylhomocysteine + PE-NMe2(18:3(6Z,9Z,12Z)/22:4(7Z,10Z,13Z,16Z)); catalyst: Phosphatidylethanolamine N-methyltransferase (Pemt); EC 2.1.1.71
6. PE-NMe2(18:3(6Z,9Z,12Z)/22:4(7Z,10Z,13Z,16Z)) + S-Adenosylmethionine => PC(18:3(6Z,9Z,12Z)/22:4(7Z,10Z,13Z,16Z)) + S-Adenosylhomocysteine; catalyst: Phosphatidylethanolamine N-methyltransferase (Pemt); EC 2.1.1.71
7. Transport: PC(18:3(6Z,9Z,12Z)/22:4(7Z,10Z,13Z,16Z)) [Endoplasmic Reticulum Membrane] => PC(18:3(6Z,9Z,12Z)/22:4(7Z,10Z,13Z,16Z)) [Mitochondrial membrane]
8. Ethanolamine + Adenosine triphosphate => Adenosine diphosphate + Hydrogen Ion + O-Phosphoethanolamine; catalyst: Choline/ethanolamine kinase (Chka); EC 2.7.1.82
9. Cytidine triphosphate + O-Phosphoethanolamine => CDP-Ethanolamine + Pyrophosphate; catalyst: Ethanolamine-phosphate cytidylyltransferase (Pcyt2); EC 2.7.7.14
10. DG(18:3(6Z,9Z,12Z)/22:4(7Z,10Z,13Z,16Z)/0:0) + CDP-Ethanolamine => Cytidine monophosphate + PE(18:3(6Z,9Z,12Z)/22:4(7Z,10Z,13Z,16Z)); catalyst: Cholinephosphotransferase 1 (Chpt1)
11. Choline + Adenosine triphosphate => Adenosine diphosphate + Phosphorylcholine; catalyst: Choline/ethanolamine kinase (Chka)
12. Cytidine triphosphate + Phosphorylcholine => CDP-Choline + Pyrophosphate; catalyst: Choline-phosphate cytidylyltransferase (Pcyt1a); EC 2.7.7.15
13. DG(18:3(6Z,9Z,12Z)/22:4(7Z,10Z,13Z,16Z)/0:0) + CDP-Choline => Cytidine monophosphate + PC(18:3(6Z,9Z,12Z)/22:4(7Z,10Z,13Z,16Z)) + Hydrogen Ion; catalyst: Cholinephosphotransferase 1 (Chpt1)

Proteins
Phosphatidylethanolamine N-methyltransferase (Pemt, Q08388); Phosphatidylserine decarboxylase proenzyme, mitochondrial (Pisd, D3ZAW2); Choline-phosphate cytidylyltransferase A (Pcyt1a, P19836); Ethanolamine-phosphate cytidylyltransferase (Pcyt2, O88637); Choline kinase alpha (Chka, Q01134); Cholinephosphotransferase 1 (Chpt1, Q66H21)

Metabolites
Adenosine diphosphate; Adenosine triphosphate; CDP-Choline; CDP-Ethanolamine; Carbon dioxide; Choline; Cytidine monophosphate; Cytidine triphosphate; DG(18:3(6Z,9Z,12Z)/22:4(7Z,10Z,13Z,16Z)/0:0); Ethanolamine; Hydrogen Ion; O-Phosphoethanolamine; PC(18:3(6Z,9Z,12Z)/22:4(7Z,10Z,13Z,16Z)); PE(18:3(6Z,9Z,12Z)/22:4(7Z,10Z,13Z,16Z)); PE-NMe(18:3(6Z,9Z,12Z)/22:4(7Z,10Z,13Z,16Z)); PE-NMe2(18:3(6Z,9Z,12Z)/22:4(7Z,10Z,13Z,16Z)); PS(18:3(6Z,9Z,12Z)/22:4(7Z,10Z,13Z,16Z)); Phosphorylcholine; Pyrophosphate; S-Adenosylhomocysteine; S-Adenosylmethionine

References
PMID 10493918, PMID 15489334, PMID 22673903, PMID 2166941, PMID 8381041